One subsystem of Generated from BioCyc Pathway/Genome Database (streppneumo/isp), a genome-scale metabolic model of an organism or community that the file does not name: 7 reactions.
The model file names no subsystems; reactions are grouped by the subsystem or pathway that their identifiers have in BiGG, VMH, KEGG or MetaCyc, so a group may be only a fragment of its pathway.

1. D-Glyceraldehyde-3-phosphate:NAD+ oxidoreductase(phosphorylating)
   D-glyceraldehyde 3-phosphate: C3H5O6P + phosphate: HO4P + NAD(P)+: ⇌ 1,3-bisphospho-D-glycerate: C3H4O10P2 + NAD(P)H: + H+: H  (CCO-CYTOSOL)

2. pyruvate:thiamin diphosphate acetaldehydetransferase
   H+: H + pyruvate: C3H3O3 + thiamin diphosphate: C12H16N4O7P2S ⇌ 2-(alpha-hydroxyethyl)thiamine diphosphate: C14H20N4O8P2S + CO2: CO2  (CCO-CYTOSOL)

3. Arbutin 6-phosphate glucohydrolase
   arbutin-6-phosphate: C12H15O10P + H2O: H2O ⇌ beta-D-glucose 6-phosphate: C6H11O9P + benzene-1,4-diol: C6H6O2  (CCO-CYTOSOL)

4. Salicin 6-phosphate glucohydrolase
   salicin-6-phosphate: C13H17O10P + H2O: H2O ⇌ beta-D-glucose 6-phosphate: C6H11O9P + salicyl alcohol: C7H8O2  (CCO-CYTOSOL)

5. alpha-D-Glucose 6-phosphate ketol-isomerase
   alpha-D-glucose 6-phosphate: C6H11O9P ⇌ beta-D-glucose 6-phosphate: C6H11O9P  (CCO-CYTOSOL)

6. acetyl-CoA:enzyme N6-(dihydrolipoyl)lysine S-acetyltransferase
   acetyl-CoA: C23H34N7O17P3S + dihydrolipoamide: C8H17NOS2 ⇌ coenzyme A: C21H32N7O16P3S + S-acetyldihydrolipoamide: C10H19NO2S2  (CCO-CYTOSOL)

7. RXN-6182
   alpha-D-glucose 6-phosphate: C6H11O9P ⇌ D-fructose 6-phosphate: C6H11O9P  (CCO-CYTOSOL)

Subsystem: Glycolysis / Gluconeogenesis